One subsystem of Lactobacillus fermentum strain SNUV175 (Tjmoutinho/Lactobacillus), a genome-scale metabolic model of Limosilactobacillus fermentum: 8 reactions and 8 genes.
The model file names no subsystems; reactions are grouped by the subsystem or pathway that their identifiers have in BiGG, VMH, KEGG or MetaCyc, so a group may be only a fragment of its pathway.

1. Nicotinamide amidohydrolase, EC 3.5.1.19, 3.5.1.4
   H2O + Nicotinamide → NH3 + Niacin  (cytosol)
   Genes: 1613_._127_._peg_._1650

2. Nicotinate D-ribonucleotide:diphosphate phosphoribosyltransferase, EC 2.4.2.11
   PPi + Nicotinate ribonucleotide ⇌ PRPP + Niacin  (cytosol)
   Genes: 1613_._127_._peg_._1649 or 1613_._127_._peg_._802

3. Nicotinate-nucleotide:pyrophosphate phosphoribosyltransferase (carboxylating), EC 2.4.2.19
   H+ + PRPP + Quinolinate → CO2 + PPi + Nicotinate ribonucleotide  (cytosol)
   Genes: 1613_._127_._peg_._1494

4. ATP:nicotinamide-nucleotide adenylyltransferase, EC 2.7.7.1, 2.7.7.18
   ATP + Nicotinate ribonucleotide ⇌ PPi + Deamido-NAD  (cytosol)
   Genes: 1613_._127_._peg_._1741 or 1613_._127_._peg_._1741

5. deamido-NAD+:ammonia ligase (AMP-forming), EC 6.3.1.5, 6.3.5.1
   ATP + NH3 + Deamido-NAD → NAD + PPi + AMP + 2 H+  (cytosol)
   Genes: 1613_._127_._peg_._801

6. ATP:N-ribosylnicotinamide 5'-phosphotransferase, EC 2.7.1.22
   ATP + N-Ribosylnicotinamide ⇌ ADP + H+ + Nicotinamide ribonucleotide  (cytosol)
   Genes: 1613_._127_._peg_._143

7. ATP:nicotinamide-nucleotide adenylyltransferase, EC 2.7.7.1, 2.7.7.18
   ATP + Nicotinamide ribonucleotide ⇌ NAD + PPi  (cytosol)
   Genes: 1613_._127_._peg_._1741

8. ATP:NAD+ 2'-phosphotransferase, EC 2.7.1.23
   ATP + NAD ⇌ NADP + ADP + H+  (cytosol)
   Genes: 1613_._127_._peg_._363

Subsystem: Nicotinate and nicotinamide metabolism